UDP-N-acetylmuramoyl-pentapeptide biosynthesis I (meso-diaminopimelate containing) in an organism or community that the file does not name
Subsystem of Rectum.out.p_ctg.gfa.seq.fa.len.circular.fa.122 (ParkinsonLab/ChickenGIT_modeling), a genome-scale metabolic model of an organism or community that the file does not name. It holds 9 reactions and 8 genes.

reaction | equation | compartment | EC | gene rule | PMID
rxn00461_c0: Phosphoenolpyruvate:UDP-N-acetyl-D-glucosamine 1-carboxyvinyl-transferase | Phosphoenolpyruvate + UDP-N-acetylglucosamine => Phosphate + UDP-N-acetylglucosamine enolpyruvate | cytosol | 2.5.1.7 | Rectum_out_p_ctg_gfa_seq_fa_len_circular_1779562_1780815 | -
rxn02284_c0: UDP-N-acetylmuramate:NADP+ oxidoreductase | H+ + NADH + UDP-N-acetylglucosamine enolpyruvate => NAD + UDP-MurNAc | cytosol | 1.3.1.98, 1.1.1.158 | Rectum_out_p_ctg_gfa_seq_fa_len_circular_664781_665785 | -
rxn02286_c0: UDP-N-acetylmuramate:L-alanine ligase (ADP-forming) | ATP + L-Alanine + UDP-MurNAc => Phosphate + H+ + ADP + UDP-N-acetylmuramoyl-L-alanine | cytosol | 6.3.2.8 | Rectum_out_p_ctg_gfa_seq_fa_len_circular_1320217_1321569 | -
rxn02008_c0: UDP-N-acetylmuramoyl-L-alanine:D-glutamate ligase(ADP-forming) | ATP + D-Glutamate + UDP-N-acetylmuramoyl-L-alanine => Phosphate + H+ + ADP + UDP-N-acetylmuramoyl-L-alanyl-D-glutamate | cytosol | 6.3.2.9 | Rectum_out_p_ctg_gfa_seq_fa_len_circular_843217_841850 | -
rxn02011_c0: UDP-N-acetylmuramoyl-L-alanyl-D-glutamate:(L)-meso-2,6-diaminoheptanedioate gamma-ligase (ADP-forming) | ATP + meso-2,6-Diaminopimelate + UDP-N-acetylmuramoyl-L-alanyl-D-glutamate => Phosphate + H+ + ADP + UDP-N-acetylmuramoyl-L-alanyl-D-gamma-glutamyl-meso-2-6-diaminopimelate | cytosol | 6.3.2.13 | Rectum_out_p_ctg_gfa_seq_fa_len_circular_1589287_1587845 or Rectum_out_p_ctg_gfa_seq_fa_len_circular_235082_236530 | -
rxn03164_c0: UDP-N-acetylmuramoyl-L-alanyl-D-glutamyl-meso-2,6-diaminoheptanedioate:D-alanyl-D-alanine ligase(ADP-forming) | ATP + Ala-Ala + UDP-N-acetylmuramoyl-L-alanyl-D-gamma-glutamyl-meso-2-6-diaminopimelate => Phosphate + H+ + ADP + UDP-N-acetylmuramoyl-L-alanyl-D-glutamyl-6-carboxy-L-lysyl-D-alanyl- D-alanine | cytosol | 6.3.2.10 | Rectum_out_p_ctg_gfa_seq_fa_len_circular_1704259_1702871 | -
rxn02285_c0: UDP-N-acetylmuramate:NADP+ oxidoreductase | H+ + NADPH + UDP-N-acetylglucosamine enolpyruvate => NADP + UDP-MurNAc | cytosol | 1.3.1.98, 1.1.1.158 | Rectum_out_p_ctg_gfa_seq_fa_len_circular_664781_665785 | -
rxn00851_c0: D-AlanineD-Alanine ligase (ADP-forming) | ATP + 2 D-Alanine => Phosphate + H+ + ADP + Ala-Ala | cytosol | 6.3.2.4 | Rectum_out_p_ctg_gfa_seq_fa_len_circular_1702754_1701705 | -
rxn03140_c0: UDP-N-acetylmuramoyl-L-alanyl-D-glutamyl-L-lysine:alanyl-D-alanine ligase (ADP-forming) | ATP + Ala-Ala + UDP-N-acetylmuramoyl-L-alanyl-D-glutamyl-L-lysine => Phosphate + H+ + ADP + UDP-N-acetylmuramoyl-L-alanyl-D-glutamyl-L-lysyl-D-alanyl-D-alanine | cytosol | 6.3.2.10 | Rectum_out_p_ctg_gfa_seq_fa_len_circular_1704259_1702871 | -

Genes: Rectum_out_p_ctg_gfa_seq_fa_len_circular_1779562_1780815, Rectum_out_p_ctg_gfa_seq_fa_len_circular_1702754_1701705, Rectum_out_p_ctg_gfa_seq_fa_len_circular_843217_841850, Rectum_out_p_ctg_gfa_seq_fa_len_circular_1589287_1587845, Rectum_out_p_ctg_gfa_seq_fa_len_circular_235082_236530, Rectum_out_p_ctg_gfa_seq_fa_len_circular_664781_665785, Rectum_out_p_ctg_gfa_seq_fa_len_circular_1320217_1321569, Rectum_out_p_ctg_gfa_seq_fa_len_circular_1704259_1702871